One subsystem of 203.100 (emmamglass/PATHGENN), a genome-scale metabolic model of Campylobacter rectus: 15 reactions and 21 genes.
The model file names no subsystems; reactions are grouped by the subsystem or pathway that their identifiers have in BiGG, VMH, KEGG or MetaCyc, so a group may be only a fragment of its pathway.
Identifiers like hht:F506_08165 are KEGG genes, often of other species, which seem to stand in for this genome's matching genes.

1. ASNN, EC 3.5.1.1, 3.5.1.38
   L-Asparagine + H2O → L-Aspartate + NH3  (cytosol)
   Genes: hht:F506_08165 or cco:CCC13826_0013 or crx:CRECT_1083 or crx:CRECT_2021

2. ARGSS, EC 6.3.4.5
   Citrulline + ATP + L-Aspartate → L-Argininosuccinate + PPi + AMP + 2 H+  (cytosol)
   Genes: crx:CRECT_1433

3. 2-(Nomega-L-arginino)succinate arginine-lyase (fumarate-forming), EC 4.3.2.1
   L-Argininosuccinate ⇌ L-Arginine + Fumarate  (cytosol)
   Genes: crx:CRECT_0541

4. L-Aspartate ammonia-lyase, EC 3.5.1.38, 4.3.1.1
   L-Aspartate ⇌ NH3 + Fumarate  (cytosol)
   Genes: crx:CRECT_1496

5. Aspartate Racemase, EC 5.1.1.13
   L-Aspartate ⇌ D-Aspartate  (cytosol)
   Genes: crx:CRECT_0390 or crx:CRECT_1494

6. 2-oxoglutarate-glutamate aminotransferase, EC 2.6.1.1
   2-Oxoglutarate + L-Aspartate ⇌ L-Glutamate + Oxaloacetate  (cytosol)
   Genes: crx:CRECT_1133

7. Glutamate-Ammonia Ligase, EC 6.3.1.2
   ATP + NH3 + L-Glutamate → ADP + Phosphate + L-Glutamine + H+  (cytosol)
   Genes: crx:CRECT_1515

8. GOGAT, EC 1.4.1.13
   NADP + 2 L-Glutamate ⇌ NADPH + 2-Oxoglutarate + L-Glutamine + H+  (cytosol)
   Genes: rev:HUE57_11660 or bbay:A4V04_07485

9. Glutamate Dehydrogenase 2, EC 1.4.1.3, 1.4.1.4
   H2O + NADP + L-Glutamate ⇌ NADPH + NH3 + 2-Oxoglutarate + H+  (cytosol)
   Genes: rev:HUE57_11660 or cco:CCC13826_1815 or bbay:A4V04_07485 or ccoc:CCON33237_0145

10. ALT, EC 2.6.1.2
   2-Oxoglutarate + L-Alanine ⇌ Pyruvate + L-Glutamate  (cytosol)
   Genes: lhk:LHK_02491

11. Glucosamine--Fructose-6-Phosphate Aminotransferase (Isomerizing), EC 2.6.1.16
   D-fructose-6-phosphate + L-Glutamine ⇌ D-Glucosamine phosphate + L-Glutamate  (cytosol)
   Genes: crx:CRECT_0722

12. 2-Oxoglutaramate amidohydrolase, EC 3.5.1.-, 3.5.1.111, 3.5.1.3
   2-Oxoglutaramate + H2O ⇌ NH3 + 2-Oxoglutarate  (cytosol)
   Genes: crx:CRECT_2380

13. GLUN, EC 3.5.1.2, 3.5.1.38, 6.3.5.4
   H2O + L-Glutamine → NH3 + L-Glutamate  (cytosol)
   Genes: hht:F506_08165 or crx:CRECT_2111 or crx:CRECT_0362 or haxi:HAALTHF_04080n

14. 2-Oxosuccinamate amidohydrolase, EC 3.5.1.-, 3.5.1.3
   2-Oxosuccinamate + H2O ⇌ NH3 + Oxaloacetate  (cytosol)
   Genes: crx:CRECT_2380

15. (S)-1-Pyrroline-5-Carboxylate:Nad+ Oxidoreductase, EC 1.5.1.12
   1-Pyrroline-5-carboxylate + 2 H2O + NAD → NADH + L-Glutamate + H+  (cytosol)

Genes: crx:CRECT_1515, rev:HUE57_11660, bbay:A4V04_07485, cco:CCC13826_1815, ccoc:CCON33237_0145, hht:F506_08165, cco:CCC13826_0013, crx:CRECT_1083, crx:CRECT_2021, crx:CRECT_2111, crx:CRECT_0362, haxi:HAALTHF_04080n, crx:CRECT_0722, crx:CRECT_1433, crx:CRECT_0390, crx:CRECT_1494, crx:CRECT_1133, crx:CRECT_1496, crx:CRECT_0541, lhk:LHK_02491, crx:CRECT_2380

Subsystem: Alanine, aspartate and glutamate metabolism